Citric acid cycle in Salmonella enterica subsp enterica serovar Enteritidis str 81 2625
Subsystem of AGORA2 Salmonella enterica subsp enterica serovar Enteritidis str 81 2625, a genome-scale metabolic model of Salmonella enterica subsp enterica serovar Enteritidis str 81 2625, version 2.01. It holds 22 reactions and 33 genes.

1. aconitase (half-reaction A, Citrate hydro-lyase), EC 4.2.1.3
   Citrate <=> cis-Aconitate + Water  (cytosol)
   Genes: SEEE2625_RS30650 or (SEEE2625_RS27435 and SEEE2625_RS27435)
   MetaNetX MNXR443

2. aconitase (half-reaction B, Isocitrate hydro-lyase), EC 4.2.1.3
   cis-Aconitate + Water <=> Isocitrate  (cytosol)
   Genes: SEEE2625_RS30650 or (SEEE2625_RS27435 and SEEE2625_RS27435)
   MetaNetX MNXR30609

3. isocitrate dehydrogenase NAD irreversible
   Isocitrate + Nicotinamide adenine dinucleotide => 2-Oxoglutarate + Carbon dioxide + Nicotinamide adenine dinucleotide - reduced  (cytosol)

4. 2-oxoglutarate dehydrogenase, EC 1.2.4.2
   2-Oxoglutarate + proton + Thiamine diphosphate => 3-Carboxy-1-hydroxypropyl-ThPP + Carbon dioxide  (cytosol)
   Genes: 1079475.3.1314_13.peg or 1079475.3.660_12.peg or 1079475.3.661_11.peg
   MetaNetX MNXR70375

5. 3-Carboxy-1-hydroxypropyl-ThPP:lipoamide, EC 1.2.4.2
   3-Carboxy-1-hydroxypropyl-ThPP + lipoamide <=> S-Succinyldihydrolipoamide + Thiamine diphosphate  (cytosol)
   Genes: 1079475.3.1314_13.peg or 1079475.3.660_12.peg or 1079475.3.661_11.peg
   MetaNetX MNXR79613

6. Isocitrate Dehydrogenase (NADP), EC 1.1.1.42
   Isocitrate + Nicotinamide adenine dinucleotide phosphate => 2-Oxoglutarate + Carbon dioxide + Nicotinamide adenine dinucleotide phosphate - reduced  (cytosol)
   Genes: 1079475.3.1766_7.peg

7. Isocitrate lyase, EC 4.1.3.1
   Isocitrate => glyoxylate + Succinate  (cytosol)
   Genes: 1079475.3.2620_41.peg
   MetaNetX MNXR31733

8. succinate dehydrogenase
   Flavin adenine dinucleotide oxidized + Succinate => Flavin adenine dinucleotide reduced + Fumarate  (cytosol)

9. fumarate reductase, EC 1.3.99.1
   Fumarate + Menaquinol 8 => Menaquinone 8 + Succinate  (cytosol)
   Genes: 1079475.3.2472_24.peg or 1079475.3.2473_26.peg
   MetaNetX MNXR26704

10. succinate dehydrogenase (irreversible) (menaquinone8)
   Menaquinone 8 + Succinate => Fumarate + Menaquinol 8  (cytosol)
   Genes: 1079475.3.664_33.peg or 1079475.3.665_29.peg

11. fumarate reductase, EC 1.3.99.1
   2-Demethylmenaquinol 8 + Fumarate => 2-Demethylmenaquinone 8 + Succinate  (cytosol)
   Genes: 1079475.3.2472_24.peg or 1079475.3.2473_26.peg
   MetaNetX MNXR69006

12. succinate dehydrogenase (irreversible), EC 1.3.5.2
   Ubiquinone-8 + Succinate => Fumarate + Ubiquinol-8  (cytosol)
   Genes: 1079475.3.664_33.peg or 1079475.3.665_29.peg
   MetaNetX MNXR69008

13. fumarate reductase, EC 1.3.99.1
   Fumarate + Ubiquinol-8 => Ubiquinone-8 + Succinate  (cytosol)

14. succinyl-CoA synthetase (ADP-forming), EC 6.2.1.5
   ATP + Coenzyme A + Succinate <=> ADP + hydrogenphosphate + Succinyl-CoA  (cytosol)
   Genes: 1079475.3.658_20.peg or 1079475.3.659_21.peg
   MetaNetX MNXR4958

15. succinyl-CoA:enzyme N6-(dihydrolipoyl)lysine S-succinyltransferase, irreversible
   dihydrolipoamide + Succinyl-CoA => S-Succinyldihydrolipoamide + Coenzyme A  (cytosol)
   Genes: 1079475.3.1314_13.peg or 1079475.3.660_12.peg or 1079475.3.661_11.peg

16. Fumarase, EC 4.2.1.2
   Fumarate + Water <=> L-malate  (cytosol)
   Genes: 1079475.3.227_34.peg or 1079475.3.228_36.peg or 1079475.3.2487_36.peg or 1079475.3.2514_35.peg
   Rhea 12463; KEGG R01082; MetaNetX MNXR99705

17. Malate Dehydrogenase, EC 1.1.1.299, 1.1.1.37
   L-malate + Nicotinamide adenine dinucleotide <=> proton + Nicotinamide adenine dinucleotide - reduced + Oxaloacetate  (cytosol)
   Genes: 1079475.3.4156_38.peg
   Rhea 21435; KEGG R00342; MetaNetX MNXR101439

18. Oxaloacetate synthase, reversible, EC 2.3.3.1, 2.3.3.3, 4.1.3.7
   Citrate + Coenzyme A + proton <=> Acetyl-CoA + Water + Oxaloacetate  (cytosol)
   Genes: 1079475.3.666.peg
   MetaNetX MNXR1298

19. phosphoenolpyruvate carboxykinase, EC 4.1.1.49
   ATP + Oxaloacetate => ADP + Carbon dioxide + Phosphoenolpyruvate  (cytosol)
   Genes: SEEE2625_RS31595

20. malic enzyme (NAD), EC 1.1.1.38
   L-malate + Nicotinamide adenine dinucleotide => Carbon dioxide + Nicotinamide adenine dinucleotide - reduced + Pyruvate  (cytosol)
   Genes: SEEE2625_RS33895
   MetaNetX MNXR3470

21. Citrate Lyase, EC 4.1.3.6
   Citrate => Acetate + Oxaloacetate  (cytosol)
   Genes: (SEEE2625_RS31140 or SEEE2625_RS42480) or (SEEE2625_RS42475 or SEEE2625_RS31135) or (SEEE2625_RS42485 or SEEE2625_RS31145)
   Rhea 10763; KEGG R00362; MetaNetX MNXR96731

22. succinate dehyrdogenase, EC 1.3.99.1
   Flavin adenine dinucleotide reduced + Ubiquinone-8 <=> Flavin adenine dinucleotide oxidized + Ubiquinol-8  (cytosol)
   Genes: ((SEEE2625_RS27650 or SEEE2625_RS36090) and (SEEE2625_RS27655 or SEEE2625_RS36085)) or SEEE2625_RS27665 or SEEE2625_RS27660
   MetaNetX MNXR84240

Genes: 1079475.3.1314_13.peg, 1079475.3.660_12.peg, 1079475.3.661_11.peg, SEEE2625_RS30650, SEEE2625_RS27435, SEEE2625_RS31140, SEEE2625_RS42480, SEEE2625_RS42475, SEEE2625_RS31135, SEEE2625_RS42485, SEEE2625_RS31145, 1079475.3.2472_24.peg, 1079475.3.2473_26.peg, 1079475.3.227_34.peg, 1079475.3.228_36.peg, 1079475.3.2487_36.peg, 1079475.3.2514_35.peg, 1079475.3.1766_7.peg, 1079475.3.2620_41.peg, 1079475.3.4156_38.peg, SEEE2625_RS33895, 1079475.3.666.peg, SEEE2625_RS31595, SEEE2625_RS27650, SEEE2625_RS36090, SEEE2625_RS27655, SEEE2625_RS36085, SEEE2625_RS27665, SEEE2625_RS27660, 1079475.3.664_33.peg, 1079475.3.665_29.peg, 1079475.3.658_20.peg, 1079475.3.659_21.peg